SRR9206405.asm1 (Gibbons-Lab/2021_microbiome_course_data): Carbohydrates and related molecules
Organism: an organism or community that the file does not name
10 reactions and 8 genes.
The model file names no subsystems; reactions are grouped by the subsystem or pathway that their identifiers have in BiGG, VMH, KEGG or MetaCyc, so a group may be only a fragment of its pathway.

- Aminoacetaldehyde C2H5NO + H2O + NAD+ → Glycine + 2 H+ + NADH in the cytosol. Aldehyde dehydrogenase  aminoacetaldehyde  NAD, no gene assigned.
- L-Arabinose + H+ + NADPH ⇌ L Arabinitol + NADP+ in the cytosol. Arabinose reductase (EC 1.1.1.2, 1.1.1.21), encoded by k141_5_36.
- D Galactarate → 5 Dehydro 4 deoxy D glucarate + H2O in the cytosol. Galactarate dehydratase (EC 4.2.1.42), encoded by k141_22_317.
- 5 Dehydro 4 deoxy D glucarate → 2 Hydroxy 3 oxopropanoate + Pyruvate in the cytosol. 5 dehydro 4 deoxyglucarate aldolase (EC 4.1.2.20), no gene assigned.
- (R)-Glycerate + NAD+ ⇌ 2 Hydroxy 3 oxopropanoate + H+ + NADH in the cytosol. 2 hydroxy 3 oxopropionate reductase  NAD (EC 1.1.1.60), no gene assigned.
- 2-Inosose + ATP → ADP + Dihydroxyacetone phosphate + 2 H+ + Malonate semialdehyde in the cytosol. Inositol catabolic reactions  lumped, encoded by k141_54_103 and k141_63_51.
- Alpha L Arabinan + 3 H2O → 3 L-Arabinose in the extracellular space. Alpha N arabinofuranosidase, encoded by k141_34_74.
- Dextrin + 2 H2O → 2 D-Glucose in the cytosol. Maltodextrin glucosidase  dextrin, encoded by k141_66_87.
- Beta D glucose 6 phosphate ⇌ Beta D Glucose 1 phosphate in the cytosol. B phosphoglucomutase (EC 5.4.2.6), encoded by k141_14_30.
- FADH2 [cytosol] + 2 H+ [extracellular space] + Menaquinone 7 [cytosol] → FAD [cytosol] + 2 H+ [cytosol] + Menaquinol 7 [cytosol]. Succinate dehydrogenase, encoded by k141_39_26.

Genes: k141_5_36, k141_22_317, k141_54_103, k141_63_51, k141_34_74, k141_66_87, k141_14_30, k141_39_26